One subsystem of 2702.523 (emmamglass/bacterialvaginosis_interactions), a genome-scale metabolic model of Gardnerella vaginalis: 4 reactions and 4 genes.
The model file names no subsystems; reactions are grouped by the subsystem or pathway that their identifiers have in BiGG, VMH, KEGG or MetaCyc, so a group may be only a fragment of its pathway.
Gene identifiers with a prefix, such as gvg:HMPREF0421_20633, appear to be sequence matches in KEGG and can belong to other species.

- CoA + Pyruvate <=> Acetyl-CoA + Formate in the cytosol. Pyruvate Formate Lyase (EC 2.3.1.54), encoded by gvg:HMPREF0421_20633.
- (R)-S-Lactoylglutathione + H2O <=> D-Lactate + GSH + H+ in the cytosol. Glyoxalase Ii (EC 3.1.2.6), encoded by hde:HDEF_2129.
- NTP + Pyruvate <=> NDP + Phosphoenolpyruvate + H+ in the cytosol. NTP:pyruvate O2-phosphotransferase (EC 2.7.1.40), encoded by gvg:HMPREF0421_20976.
- Phosphoenolpyruvate + H2O + CO2 <=> Oxaloacetate + Phosphate + H+ in the cytosol. Phosphoenolpyruvate Carboxylase (EC 4.1.1.31), encoded by gvg:HMPREF0421_20155.

Subsystem: Pyruvate metabolism